One subsystem of Path2Models BMID000000140436, a genome-scale metabolic model of Brachyspira murdochii (strain ATCC 51284 / DSM 12563 / 56-150): 4 reactions and 6 genes.
The model assigns no subsystems; reactions are grouped by the KEGG pathway of their KEGG reaction, so a group may be only a fragment of its pathway. Arrows are two-way because the pipeline did not curate directions.

- CoA + 3-oxohexanoyl-CoA <-> acetyl-CoA(4-) + butanoyl-CoA in the intracellular. butanoyl-CoA:acetyl-CoA C-butanoyltransferase (EC 2.3.1.155, 2.3.1.16, 2.3.1.9), encoded by Bmur_0225 or Bmur_1875.
- H(+) + NADPH + trans-hex-2-enoyl-CoA <-> NADP(+) + hexanoyl-CoA in the intracellular. trans-Hex-2-enoyl-CoA reductase (EC 1.3.1.38, 1.3.1.8), encoded by Bmur_1546.
- H2O + palmitoyl-CoA <-> H(+) + palmitate + CoA in the intracellular. Palmitoyl-CoA hydrolase (EC 3.1.2.2, 3.1.2.22), encoded by Bmur_0054 or Bmur_1205.
- H2O + trans-dec-2-enoyl-CoA <-> (S)-3-hydroxydecanoyl-CoA in the intracellular. (S)-Hydroxydecanoyl-CoA hydro-lyase (EC 4.2.1.17, 4.2.1.74), encoded by MetaCyc_GHIV_230_MONOMER.

Genes: Bmur_0225, Bmur_1875, Bmur_1546, Bmur_0054, Bmur_1205, MetaCyc_GHIV_230_MONOMER

Subsystem: Fatty acid elongation